Organism: Homo sapiens
Category: Metabolite Pathway / Metabolic

Summary:
A triglyceride (TG, triacylglycerol, TAG, or triacylglyceride) is an ester derived from glycerol and three fatty acids. Triglycerides are the main constituents of body fat in humans and other animals, as well as vegetable fat. They are also present in the blood to enable the bidirectional transference of adipose fat and blood glucose from the liver, and are a major component of human skin oils. (Wikipedia) De novo biosynthesis of triglycerides is also known as the phosphatidic acid pathway, and it is mainly associated with the liver and adipose tissue. All membrane-localized enzymes are coloured dark green in the image. First, dihydroxyacetone phosphate (or glycerone phosphate) from glycolysis is used by the cytosolic enzyme glycerol-3-phosphate dehydrogenase [NAD(+)] to synthesize sn-glycerol 3-phosphate. Second, the mitochondrial outer membrane enzyme glycerol-3-phosphate acyltransferase esterifies an acyl-group to the sn-1 position of sn-glycerol 3-phosphate to form 1-acyl-sn-glycerol 3-phosphate (lysophosphatidic acid or LPA). The next three steps are localized to the endoplasmic reticulum membrane. The enzyme 1-acyl-sn-glycerol-3-phosphate acyltransferase converts LPA into phosphatidic acid (1,2-diacyl-sn-glycerol 3-phosphate) by esterifying an acyl-group to the sn-2 position of the glycerol backbone. Next, magnesium-dependent phosphatidate phosphatase catalyzes the conversion of phosphatidic acid into diacylglycerol. Last, the enzyme diacylglycerol O-acyltransferase synthesizes triacylglycerol from diacylglycerol and a fatty acyl-CoA.

Reactions and transport:
1. NADH + Dihydroxyacetone phosphate + Hydrogen Ion => NAD + Glycerol 3-phosphate; catalysed by Glycerol-3-phosphate dehydrogenase [NAD(+)], cytoplasmic (GPD1)
2. Isotetracosanoyl-CoA + Glycerol 3-phosphate => Coenzyme A + LPA(i-24:0/0:0); catalysed by Glycerol-3-phosphate acyltransferase 1, mitochondrial (GPAM)
3. Pentadecanoyl-CoA + LPA(i-24:0/0:0) => Coenzyme A + PA(i-24:0/15:0); catalysed by 1-acyl-sn-glycerol-3-phosphate acyltransferase alpha (AGPAT1)
4. Water + PA(i-24:0/15:0) => DG(i-24:0/15:0/0:0) + Phosphate; catalysed by Phosphatidate phosphatase LPIN1 (LPIN1)
5. Isononadecanoyl-CoA + DG(i-24:0/15:0/0:0) => Coenzyme A + TG(i-24:0/15:0/i-19:0); catalysed by Diacylglycerol O-acyltransferase 1 (DGAT1)

Linked pathways:
Glycolysis via Dihydroxyacetone phosphate

Proteins:
Glycerol-3-phosphate acyltransferase 1, mitochondrial (GPAM, Q9HCL2); Glycerol-3-phosphate dehydrogenase [NAD(+)], cytoplasmic (GPD1, P21695); 1-acyl-sn-glycerol-3-phosphate acyltransferase alpha (AGPAT1, Q99943); Diacylglycerol O-acyltransferase 1 (DGAT1, O75907); Phosphatidate phosphatase LPIN1 (LPIN1, Q14693)

Metabolites:
Coenzyme A; DG(i-24:0/15:0/0:0); Dihydroxyacetone phosphate; Glycerol 3-phosphate; Hydrogen Ion; Isononadecanoyl-CoA; Isotetracosanoyl-CoA; LPA(i-24:0/0:0); NAD; NADH; PA(i-24:0/15:0); Pentadecanoyl-CoA; Phosphate; TG(i-24:0/15:0/i-19:0); Water

References:
PMID 18238778, PMID 21873652, PMID 16214399, PMID 8944226, PMID 24549054, PMID 7772607, PMID 14702039, PMID 17974005

Pathway: De Novo Triacylglycerol Biosynthesis TG(i-24:0/15:0/i-19:0) (SMP0042591, PW043495)